AGORA2 Escherichia coli P0304816 14: Pyruvate metabolism
Organism: Escherichia coli P0304816 14
24 reactions and 36 genes.

1. acetaldehyde dehydrogenase (acetylating) (ACALD), EC 1.2.1.10
   Acetaldehyde + CoA + NAD+ <=> Acetyl-CoA + H+ + NADH  (cytosol)
   Genes: ECP030481614_RS09885 or ECP030481614_RS15440

2. Acetyl-CoA:carbon-dioxide ligase (ADP-forming) (ACCOACL), EC 6.4.1.2
   Acetyl-CoA + Carboxybiotin-carboxyl-carrier protein => Holocarboxylase (biotin covalent bound to Lys residue of apoC) + Malonyl-CoA  (cytosol)
   Genes: ECP030481614_RS10470 and ECP030481614_RS21500

3. Pyruvate-flavodoxin oxidoreductase (EC 1.2.7.-) (POR4), EC 1.2.7.1
   Acetyl-CoA + CO2 + Reduced ferredoxin <=> CoA + Oxidized ferredoxin + H+ + Pyruvate  (cytosol)
   Genes: ECP030481614_RS14785

4. D-Lactate Dehydrogenase (LDH_D), EC 1.1.1.28
   D-lactate + NAD+ <=> H+ + NADH + Pyruvate  (cytosol)
   Genes: ECP030481614_RS11315 or ECP030481614_RS14770

5. pyruvate formate lyase (PFL), EC 2.3.1.54
   CoA + Pyruvate => Acetyl-CoA + Formate  (cytosol)
   Genes: (ECP030481614_RS02475 or ECP030481614_RS17705 or ECP030481614_RS18105 or ECP030481614_RS06405) or (ECP030481614_RS02470 or ECP030481614_RS17710 or ECP030481614_RS18100)

6. phosphotransacetylase (PTAr), EC 2.3.1.8
   Acetyl-CoA + phosphate <=> Acetyl phosphate + CoA  (cytosol)
   Genes: ECP030481614_RS10565

7. acetate kinase (ACKr), EC 2.7.2.1
   Acetate + ATP <=> Acetyl phosphate + ADP  (cytosol)
   Genes: ECP030481614_RS10570 or ECP030481614_RS06400

8. acylphosphatase (2) (ACYP_2), EC 3.6.1.7
   Acetyl phosphate + H2O => Acetate + H+ + phosphate  (cytosol)
   Genes: ECP030481614_RS17380

9. Formate-hydrogen lyase (FHL), EC 1.2.1.2, 1.12.1.2
   Formate + H+ => CO2 + Hydrogen  (cytosol)

10. pyruvate oxidase (POX), EC 1.2.2.2
   H2O + Pyruvate + Ubiquinone-8 => Acetate + CO2 + Ubiquinol-8  (cytosol)
   Genes: ECP030481614_RS17860

11. 2-Oxogluterate synthase (AKGS), EC 1.2.4.2, 1.8.1.4, 2.3.1.61
   CO2 + NADH + Succinyl-CoA => 2-Oxoglutarate + CoA + NAD+  (cytosol)
   Genes: ECP030481614_RS18725 or ECP030481614_RS18720

12. alcohol dehydrogenase (glycerol) (ALCD19), EC 1.1.1.1
   D-Glyceraldehyde + H+ + NADH <=> Glycerol + NAD+  (cytosol)
   Genes: ECP030481614_RS28680 or ECP030481614_RS20690 or ECP030481614_RS15440 or ECP030481614_RS04345 or ECP030481614_RS19740

13. Lactaldehyde Dehydrogenase (LCADi), EC 1.2.1.22
   H2O + (S)-lactaldehyde + NAD+ => 2 H+ + L-lactate + NADH  (cytosol)
   Genes: ECP030481614_RS04350 or ECP030481614_RS14620

14. L-Lactate dehydrogenase, irreversible (L_LACD)
   2 Ferricytochrome c + L-lactate => 2 Ferrocytochrome C + 2 H+ + Pyruvate  (cytosol)
   Genes: ECP030481614_RS04255

15. L-Lactate dehydrogenase (ubiquinone) (L_LACD2), EC 1.1.2.3
   L-lactate + Ubiquinone-8 => Pyruvate + Ubiquinol-8  (cytosol)
   Genes: ECP030481614_RS04255

16. L-Lactate dehydrogenase (menaquinone) (L_LACD3), EC 1.1.2.3
   L-lactate + Menaquinone 8 => Menaquinol 8 + Pyruvate  (cytosol)
   Genes: ECP030481614_RS04255

17. Malic Enzyme (NADP) (ME2), EC 1.1.1.40
   L-malate + NADP+ => CO2 + NADPH + Pyruvate  (cytosol)
   Genes: ECP030481614_RS09845

18. phosphoenolpyruvate carboxylase, reversible (PPCr), EC 4.1.1.31
   H+ + Oxaloacetate + phosphate <=> CO2 + H2O + Phosphoenolpyruvate  (cytosol)
   Genes: ECP030481614_RS02450

19. Dihydroxyacetone phosphotransferase (DHAPT), EC 2.7.1.121
   glycerone + Phosphoenolpyruvate => Dihydroxyacetone phosphate + Pyruvate  (cytosol)
   Genes: ECP030481614_RS15650 or ECP030481614_RS15650 or ECP030481614_RS15650 or ECP030481614_RS15645 or ECP030481614_RS15650 or ECP030481614_RS15640

20. Methylglyoxal Synthase (MGSA), EC 4.2.3.3
   Dihydroxyacetone phosphate => methylglyoxal + phosphate  (cytosol)
   Genes: ECP030481614_RS17410

21. Lactoylglutathione Lyase (LGTHL), EC 4.4.1.5
   Reduced glutathione + methylglyoxal => (R)-S-lactoylglutathionate(1-)  (cytosol)
   Genes: ECP030481614_RS13630

22. Hydroxyacylglutathione Hydrolase (GLYOX), EC 3.1.2.6
   H2O + (R)-S-lactoylglutathionate(1-) => Reduced glutathione + H+ + D-lactate  (cytosol)
   Genes: ECP030481614_RS21365

23. D-Lactate dehydrogenase irreversible (D_LACD), EC 1.1.2.4, 1.1.2.5
   2 Ferricytochrome c + D-lactate => 2 Ferrocytochrome C + 2 H+ + Pyruvate  (cytosol)
   Genes: ECP030481614_RS11315 or ECP030481614_RS14770

24. D-lactate dehydrogenase (LDH_D2), EC 1.1.2.4
   D-lactate + Ubiquinone-8 => Pyruvate + Ubiquinol-8  (cytosol)
   Genes: ECP030481614_RS14770 or ECP030481614_RS11315